One subsystem of miBC2022_Adlercreutzia_murintestinalis_DSM112345-draft (thh32/MiMiC2), a genome-scale metabolic model of an organism or community that the file does not name: 88 reactions and 7 genes.

reaction | equation | compartment | EC | gene rule | PMID
Butanoate:CoA ligase (AMP-forming) | ATP + CoA + Butyrate -> H+ + AMP + PPi + Butyryl-CoA | cytosol | 6.2.1.3 | NODE_11_length_80567_cov_14.797304_58611_60128 | -
Palmitate:CoA ligase (AMP-forming) | ATP + CoA + Palmitate -> H+ + AMP + PPi + Palmitoyl-CoA | cytosol | 6.2.1.3 | NODE_11_length_80567_cov_14.797304_58611_60128 | -
FACOAL140(ISO) | ATP + CoA + fa1 -> AMP + PPi + fa1coa | cytosol | 6.2.1.3 | NODE_11_length_80567_cov_14.797304_58611_60128 | -
FACOAL150(anteiso) | ATP + CoA + fa4 -> AMP + PPi + fa4coa | cytosol | 6.2.1.3 | NODE_11_length_80567_cov_14.797304_58611_60128 | -
FACOAL150(ISO) | ATP + CoA + fa3 -> AMP + PPi + fa3coa | cytosol | 6.2.1.3 | NODE_11_length_80567_cov_14.797304_58611_60128 | -
FACOAL160(ISO) | ATP + CoA + fa6 -> AMP + PPi + fa6coa | cytosol | 6.2.1.3 | NODE_11_length_80567_cov_14.797304_58611_60128 | -
FACOAL170(anteiso) | ATP + CoA + fa12 -> AMP + PPi + fa12coa | cytosol | 6.2.1.3 | NODE_11_length_80567_cov_14.797304_58611_60128 | -
FACOAL170(ISO) | ATP + CoA + fa11 -> AMP + PPi + fa11coa | cytosol | 6.2.1.3 | NODE_11_length_80567_cov_14.797304_58611_60128 | -
Butyryl-[acyl-carrier protein]:malonyl-CoA C-acyltransferase(decarboxylating, oxoacyl- and enoyl-reducing) | H+ + NADH + But-2-enoyl-[acyl-carrier protein] -> NAD + Butyryl-ACP | cytosol | 1.3.1.9 | NODE_11_length_80567_cov_14.797304_58641_60164 or NODE_1_length_149582_cov_16.118143_54638_53721 | -
butyryl-[acyl-carrier protein]:malonyl-[acyl-carrier-protein] C-acyltransferase (decarboxylating) | H+ + Butyryl-ACP + Malonyl-acyl-carrierprotein- -> CO2 + 3-Oxohexanoyl-[acp] + ACP | cytosol | 2.3.1.179, 2.3.1.41 | NODE_11_length_80567_cov_14.797304_58641_60164 or NODE_15_length_57909_cov_14.628095_39727_38618 or NODE_1_length_149582_cov_16.118143_55852_57111 | -
(3R)-3-Hydroxyhexanoyl-[acyl-carrier-protein]:NADP+ oxidoreductase | NADP + D-3-Hydroxyhexanoyl-[acp] <-> H+ + NADPH + 3-Oxohexanoyl-[acp] | cytosol | 1.1.1.100 | NODE_11_length_80567_cov_14.797304_58641_60164 or NODE_1_length_149582_cov_16.118143_55079_55813 | -
Dodecanoyl-[acyl-carrier protein]:malonyl-CoA C-acyltransferase(decarboxylating, oxoacyl- and enoyl-reducing) | H+ + NADH + (2E)-Dodecenoyl-[acp] -> NAD + Dodecanoyl-ACP | cytosol | 1.3.1.9 | NODE_11_length_80567_cov_14.797304_58641_60164 or NODE_1_length_149582_cov_16.118143_54638_53721 | -
dodecanoyl-[acyl-carrier-protein]:malonyl-[acyl-carrier-protein] C-acyltransferase (decarboxylating) | H+ + Dodecanoyl-ACP + Malonyl-acyl-carrierprotein- -> CO2 + 3-oxotetradecanoyl-acp + ACP | cytosol | 2.3.1.179, 2.3.1.41 | NODE_11_length_80567_cov_14.797304_58641_60164 or NODE_15_length_57909_cov_14.628095_39727_38618 or NODE_1_length_149582_cov_16.118143_55852_57111 | -
(3R)-3-Hydroxytetradecanoyl-[acyl-carrier-protein]:NADP+ oxidoreductase | NADP + HMA <-> H+ + NADPH + 3-oxotetradecanoyl-acp | cytosol | 1.1.1.100 | NODE_11_length_80567_cov_14.797304_58641_60164 or NODE_1_length_149582_cov_16.118143_55079_55813 | -
Dodecanoyl-[acyl-carrier-protein] hydrolase | H2O + Dodecanoyl-ACP -> H+ + ACP + ddca | cytosol | 3.1.2.21 | NODE_2_length_128759_cov_15.094683_84371_86623 | -
acyl-coenzyme A ligase | ATP + CoA + ddca -> H+ + AMP + PPi + Lauroyl-CoA | cytosol | 6.2.1.3 | NODE_11_length_80567_cov_14.797304_58611_60128 | -
(3R)-3-Hydroxybutanoyl-[acyl-carrier-protein] hydro-lyase | D-3-Hydroxyhexanoyl-[acp] <-> H2O + (2E)-Hexenoyl-[acp] | cytosol | 2.3.1.86 | NODE_11_length_80567_cov_14.797304_58641_60164 | -
Hexanoyl-[acyl-carrier protein]:malonyl-CoA C-acyltransferase(decarboxylating, oxoacyl- and enoyl-reducing) | H+ + NADH + (2E)-Hexenoyl-[acp] -> NAD + Hexanoyl-ACP | cytosol | 1.3.1.9 | NODE_11_length_80567_cov_14.797304_58641_60164 or NODE_1_length_149582_cov_16.118143_54638_53721 | -
hexanoyl-[acyl-carrier protein]:malonyl-[acyl-carrier-protein] C-acyltransferase (decarboxylating) | H+ + Hexanoyl-ACP + Malonyl-acyl-carrierprotein- -> CO2 + 3-oxooctanoyl-acp + ACP | cytosol | 2.3.1.179, 2.3.1.41 | NODE_11_length_80567_cov_14.797304_58641_60164 or NODE_15_length_57909_cov_14.628095_39727_38618 or NODE_1_length_149582_cov_16.118143_55852_57111 | -
(3R)-3-Hydroxyoctanoyl-[acyl-carrier-protein]:NADP+ oxidoreductase | NADP + (R)-3-Hydroxyoctanoyl-[acyl-carrier protein] <-> H+ + NADPH + 3-oxooctanoyl-acp | cytosol | 1.1.1.100 | NODE_11_length_80567_cov_14.797304_58641_60164 or NODE_1_length_149582_cov_16.118143_55079_55813 | -
(3R)-3-Hydroxypalmitoyl-[acyl-carrier-protein] hydro-lyase | R-3-hydroxypalmitoyl-acyl-carrierprotein- <-> H2O + (2E)-Hexadecenoyl-[acp] | cytosol | 2.3.1.86 | NODE_11_length_80567_cov_14.797304_58641_60164 | -
Hexadecanoyl-[acyl-carrier protein]:malonyl-CoA C-acyltransferase(decarboxylating, oxoacyl- and enoyl-reducing) | H+ + NADH + (2E)-Hexadecenoyl-[acp] -> NAD + hexadecanoyl-acp | cytosol | 1.3.1.9 | NODE_11_length_80567_cov_14.797304_58641_60164 or NODE_1_length_149582_cov_16.118143_54638_53721 | -
trans hexadecenoyl-[acp] reductase | H+ + NADH + (2E)-Hexadecenoyl-[acp] -> NAD + Palmitoyl-ACP | cytosol | 1.3.1.9 | NODE_1_length_149582_cov_16.118143_54638_53721 | -
3-oxoacyl-[acyl-carrier-protein] synthase (n-C18:0) | H+ + Malonyl-acyl-carrierprotein- + Palmitoyl-ACP -> CO2 + ACP + 3-Oxooctadecanoyl-[acyl-carrier protein] | cytosol | 2.3.1.179, 2.3.1.41 | NODE_1_length_149582_cov_16.118143_55852_57111 | -
3-oxoacyl-[acyl-carrier-protein] reductase (n-C18:0) | H+ + NADPH + 3-Oxooctadecanoyl-[acyl-carrier protein] <-> NADP + R-3-Hydroxyoctadecanoyl-acyl-carrierprotein- | cytosol | 1.1.1.100 | NODE_1_length_149582_cov_16.118143_55079_55813 | -
(3R)-3-Hydroxybutanoyl-[acyl-carrier-protein] hydro-lyase | (R)-3-Hydroxyoctanoyl-[acyl-carrier protein] -> H2O + (2E)-Octenoyl-[acp] | cytosol | 2.3.1.86 | NODE_11_length_80567_cov_14.797304_58641_60164 | -
Octanoyl-[acyl-carrier protein]:malonyl-CoA C-acyltransferase(decarboxylating, oxoacyl- and enoyl-reducing) | H+ + NADH + (2E)-Octenoyl-[acp] -> NAD + Octanoyl-ACP | cytosol | 1.3.1.9 | NODE_11_length_80567_cov_14.797304_58641_60164 or NODE_1_length_149582_cov_16.118143_54638_53721 | -
Octanoyl-[acyl-carrier protein]:malonyl-[acyl-carrier-protein] C-acyltransferase (decarboxylating) | H+ + Octanoyl-ACP + Malonyl-acyl-carrierprotein- -> CO2 + 3-oxodecanoyl-acp + ACP | cytosol | 2.3.1.179, 2.3.1.41 | NODE_11_length_80567_cov_14.797304_58641_60164 or NODE_15_length_57909_cov_14.628095_39727_38618 or NODE_1_length_149582_cov_16.118143_55852_57111 | -
(3R)-3-Hydroxydecanoyl-[acyl-carrier-protein]:NADP+ oxidoreductase | H+ + NADPH + 3-oxodecanoyl-acp -> NADP + (R)-3-Hydroxydecanoyl-[acyl-carrier protein] | cytosol | 1.1.1.100 | NODE_11_length_80567_cov_14.797304_58641_60164 or NODE_1_length_149582_cov_16.118143_55079_55813 | -
(3R)-3-Hydroxybutanoyl-[acyl-carrier-protein] hydro-lyase | (R)-3-Hydroxydecanoyl-[acyl-carrier protein] <-> H2O + (2E)-Decenoyl-[acp] | cytosol | 2.3.1.86 | NODE_11_length_80567_cov_14.797304_58641_60164 | -
Decanoyl-[acyl-carrier protein]:malonyl-CoA C-acyltransferase(decarboxylating, oxoacyl- and enoyl-reducing) | H+ + NADH + (2E)-Decenoyl-[acp] -> NAD + Decanoyl-ACP | cytosol | 1.3.1.9 | NODE_11_length_80567_cov_14.797304_58641_60164 or NODE_1_length_149582_cov_16.118143_54638_53721 | -
Decanoyl-[acyl-carrier protein]:malonyl-[acyl-carrier-protein] C-acyltransferase (decarboxylating) | H+ + Decanoyl-ACP + Malonyl-acyl-carrierprotein- -> CO2 + 3-oxododecanoyl-acp + ACP | cytosol | 2.3.1.179, 2.3.1.41 | NODE_11_length_80567_cov_14.797304_58641_60164 or NODE_15_length_57909_cov_14.628095_39727_38618 or NODE_1_length_149582_cov_16.118143_55852_57111 | -
(3R)-3-Hydroxydodecanoyl-[acyl-carrier-protein]:NADP+ oxidoreductase | NADP + D-3-Hydroxydodecanoyl-[acp] <-> H+ + NADPH + 3-oxododecanoyl-acp | cytosol | 1.1.1.100 | NODE_11_length_80567_cov_14.797304_58641_60164 or NODE_1_length_149582_cov_16.118143_55079_55813 | -
fatty-acyl-ACP hydrolase | H2O + Decanoyl-ACP -> H+ + ACP + Decanoate | cytosol | 3.1.2.14 | - | -
fatty-acid--CoA ligase (decanoate), peroxisomal | ATP + CoA + Decanoate -> H+ + AMP + PPi + Decanoyl-CoA | cytosol | 6.2.1.3 | NODE_11_length_80567_cov_14.797304_58611_60128 | -
fatty-acyl-ACP hydrolase | H2O + Octanoyl-ACP -> H+ + ACP + octanoate | cytosol | 3.1.2.14 | - | -
octanoyl-CoA ligase | ATP + CoA + octanoate -> H+ + AMP + PPi + Octanoyl-CoA | cytosol | 6.2.1.3 | NODE_11_length_80567_cov_14.797304_58611_60128 | -
(3R)-3-Hydroxypalmitoyl-[acyl-carrier-protein] hydro-lyase | HMA <-> H2O + (2E)-Tetradecenoyl-[acp] | cytosol | 2.3.1.86 | NODE_11_length_80567_cov_14.797304_58641_60164 | -
Tetradecanoyl-[acyl-carrier protein]:malonyl-CoA C-acyltransferase(decarboxylating, oxoacyl- and enoyl-reducing) | H+ + NADH + (2E)-Tetradecenoyl-[acp] -> NAD + Myristoyl-ACP | cytosol | 1.3.1.9 | NODE_11_length_80567_cov_14.797304_58641_60164 or NODE_1_length_149582_cov_16.118143_54638_53721 | -
Tetradecanoyl-[acyl-carrier protein]:malonyl-[acyl-carrier-protein] C-acyltransferase (decarboxylating) | H+ + Myristoyl-ACP + Malonyl-acyl-carrierprotein- -> CO2 + 3-oxohexadecanoyl-acp + ACP | cytosol | 2.3.1.179, 2.3.1.41 | NODE_11_length_80567_cov_14.797304_58641_60164 or NODE_15_length_57909_cov_14.628095_39727_38618 or NODE_1_length_149582_cov_16.118143_55852_57111 | -
(3R)-3-Hydroxypalmitoyl-[acyl-carrier-protein]:NADP+ oxidoreductase | NADP + R-3-hydroxypalmitoyl-acyl-carrierprotein- <-> H+ + NADPH + 3-oxohexadecanoyl-acp | cytosol | 1.1.1.100 | NODE_11_length_80567_cov_14.797304_58641_60164 or NODE_1_length_149582_cov_16.118143_55079_55813 | -
fatty-acyl-ACP hydrolase | H2O + Myristoyl-ACP -> H+ + ACP + Myristic acid | cytosol | 3.1.2.14 | - | -
acyl-coenzyme A ligase | ATP + CoA + Myristic acid -> H+ + AMP + PPi + Myristoyl-CoA | cytosol | 6.2.1.3 | NODE_11_length_80567_cov_14.797304_58611_60128 | -
(3R)-3-Hydroxybutanoyl-[acyl-carrier protein]:NADP+ oxidoreductase | NADP + (R)-3-Hydroxybutanoyl-[acyl-carrier protein] <-> H+ + NADPH + Acetoacetyl-ACP | cytosol | 1.1.1.100 | NODE_11_length_80567_cov_14.797304_58641_60164 or NODE_1_length_149582_cov_16.118143_55079_55813 | -
acyl-[acyl-carrier-protein]:NAD+ oxidoreductase | H+ + NADH + trans-2,3-Dehydroacyl-[acyl-carrier protein] -> NAD + Acyl-[acyl-carrier protein] | cytosol | 1.3.1.9 | NODE_1_length_149582_cov_16.118143_54638_53721 | -
rxn07579 | H+ + NADH + (2E)-Octadecenoyl-[acp] -> NAD + Stearoyl-[acyl-carrier protein] | cytosol | 1.3.1.9 | NODE_1_length_149582_cov_16.118143_54638_53721 | -
RXN-9548 | H2O + Stearoyl-[acyl-carrier protein] -> H+ + ACP + ocdca | cytosol | 3.1.2.14 | - | -
acyl-coenzyme A ligase | ATP + CoA + ocdca -> H+ + AMP + PPi + strcoa | cytosol | 6.2.1.3 | NODE_11_length_80567_cov_14.797304_58611_60128 | -
3-oxoacyl-[acyl-carrier-protein] synthase (n-C12:1) | H+ + Malonyl-acyl-carrierprotein- + cis-dec-3-enoyl-[acyl-carrier protein] -> CO2 + ACP + 3-oxo-cis-dodec-5-enoyl-[acyl-carrier protein] | cytosol | 2.3.1.179, 2.3.1.41 | NODE_1_length_149582_cov_16.118143_55852_57111 | -
3-oxoacyl-[acyl-carrier-protein] reductase (n-C12:1) | H+ + NADPH + 3-oxo-cis-dodec-5-enoyl-[acyl-carrier protein] <-> NADP + (R)-3-hydroxy-cis-dodec-5-enoyl-[acyl-carrier protein] | cytosol | 1.1.1.100 | NODE_1_length_149582_cov_16.118143_55079_55813 | -
enoyl-[acyl-carrier-protein] reductase (NADH) (n-C12:1) | H+ + NADH + trans-3-cis-5-dodecenoyl-[acyl-carrier protein] <-> NAD + cis-dodec-5-enoyl-[acyl-carrier protein] | cytosol | 1.3.1.9 | NODE_1_length_149582_cov_16.118143_54638_53721 | -
3-oxoacyl-[acyl-carrier-protein] synthase (n-C14:1) | H+ + Malonyl-acyl-carrierprotein- + cis-dodec-5-enoyl-[acyl-carrier protein] -> CO2 + ACP + 3-oxo-cis-myristol-7-eoyl-[acyl-carrier protein] | cytosol | 2.3.1.179, 2.3.1.41 | NODE_1_length_149582_cov_16.118143_55852_57111 | -
3-oxoacyl-[acyl-carrier-protein] reductase (n-C14:1) | H+ + NADPH + 3-oxo-cis-myristol-7-eoyl-[acyl-carrier protein] <-> NADP + (R)-3-hydroxy-cis-myristol-7-eoyl-[acyl-carrier protein] | cytosol | 1.1.1.100 | NODE_1_length_149582_cov_16.118143_55079_55813 | -
enoyl-[acyl-carrier-protein] reductase (NADH) (n-C14:1) | H+ + NADH + trans-3-cis-7-myristoleoyl-[acyl-carrier protein] <-> NAD + Tetradecenoyl-ACP | cytosol | 1.3.1.9 | NODE_1_length_149582_cov_16.118143_54638_53721 | -
3-oxoacyl-[acyl-carrier-protein] synthase (n-C16:1) | H+ + Malonyl-acyl-carrierprotein- + Tetradecenoyl-ACP -> CO2 + ACP + 3-oxo-cis-palm-9-eoyl-[acyl-carrier protein] | cytosol | 2.3.1.179, 2.3.1.41 | NODE_1_length_149582_cov_16.118143_55852_57111 | -
3-oxoacyl-[acyl-carrier-protein] reductase (n-C16:1) | H+ + NADPH + 3-oxo-cis-palm-9-eoyl-[acyl-carrier protein] <-> NADP + (R)-3-hydroxy-cis-palm-9-eoyl-[acyl-carrier protein] | cytosol | 1.1.1.100 | NODE_1_length_149582_cov_16.118143_55079_55813 | -
enoyl-[acyl-carrier-protein] reductase (NADH) (n-C16:1) | H+ + NADH + trans-3-cis-9-palmitoleoyl-[acyl-carrier protein] <-> NAD + Hexadecenoyl-ACP | cytosol | 1.3.1.9 | NODE_1_length_149582_cov_16.118143_54638_53721 | -
3-oxoacyl-[acyl-carrier-protein] synthase (n-C18:1) | H+ + Malonyl-acyl-carrierprotein- + Hexadecenoyl-ACP -> CO2 + ACP + 3-oxo-cis-vacc-11-enoyl-[acyl-carrier protein] | cytosol | 2.3.1.179, 2.3.1.41 | NODE_1_length_149582_cov_16.118143_55852_57111 | -
3-oxoacyl-[acyl-carrier-protein] reductase (n-C18:1) | H+ + NADPH + 3-oxo-cis-vacc-11-enoyl-[acyl-carrier protein] <-> NADP + (R)-3-hydroxy-cis-vacc-11-enoyl-[acyl-carrier protein] | cytosol | 1.1.1.100 | NODE_1_length_149582_cov_16.118143_55079_55813 | -
enoyl-[acyl-carrier-protein] reductase (NADH) (n-C18:1) | H+ + NADH + trans-3-cis-11-vacceoyl-[acyl-carrier protein] <-> NAD + Octadecenoyl-ACP | cytosol | 1.3.1.9 | NODE_1_length_149582_cov_16.118143_54638_53721 | -
fatty-acid-CoA ligase (decanoate transport via vectoral Co-A coupling) | ATP [cytosol] + CoA [cytosol] + H+ [extracellular space] + Decanoate [extracellular space] -> 2 H+ [cytosol] + AMP [cytosol] + PPi [cytosol] + Decanoyl-CoA [cytosol] | several | 6.2.1.3 | NODE_11_length_80567_cov_14.797304_58611_60128 | -
fatty-acid-CoA ligase (dodecanoate transport via vectoral Co-A coupling) | ATP [cytosol] + CoA [cytosol] + H+ [extracellular space] + ddca [extracellular space] -> 2 H+ [cytosol] + AMP [cytosol] + PPi [cytosol] + Lauroyl-CoA [cytosol] | several | 6.2.1.3 | NODE_11_length_80567_cov_14.797304_58611_60128 | -
fatty-acid-CoA ligase (tetradecanoate transport via vectoral Co-A coupling) | ATP [cytosol] + CoA [cytosol] + H+ [extracellular space] + Myristic acid [extracellular space] -> 2 H+ [cytosol] + AMP [cytosol] + PPi [cytosol] + Myristoyl-CoA [cytosol] | several | 6.2.1.3 | NODE_11_length_80567_cov_14.797304_58611_60128 | -
fatty-acid-CoA ligase (tetradecenoate transport via vectoral Co-A coupling) | ATP [cytosol] + CoA [cytosol] + H+ [extracellular space] + tetradecenoate [extracellular space] -> H+ [cytosol] + AMP [cytosol] + PPi [cytosol] + Tetradecenoyl-CoA [cytosol] | several | 6.2.1.3 | NODE_11_length_80567_cov_14.797304_58611_60128 | -
fatty-acid-CoA ligase (hexadecanoate transport via vectoral Co-A coupling) | ATP [cytosol] + CoA [cytosol] + H+ [extracellular space] + Palmitate [extracellular space] -> 2 H+ [cytosol] + AMP [cytosol] + PPi [cytosol] + Palmitoyl-CoA [cytosol] | several | 6.2.1.3 | NODE_11_length_80567_cov_14.797304_58611_60128 | -
fatty-acid-CoA ligase (hexadecenoate transport via vectoral Co-A coupling) | ATP [cytosol] + CoA [cytosol] + H+ [extracellular space] + hexadecenoate [extracellular space] -> H+ [cytosol] + AMP [cytosol] + PPi [cytosol] + Hexadecenoyl-CoA [cytosol] | several | 6.2.1.3 | NODE_11_length_80567_cov_14.797304_58611_60128 | -
fatty-acid-CoA ligase (octadecanoate transport via vectoral Co-A coupling) | ATP [cytosol] + CoA [cytosol] + H+ [extracellular space] + ocdca [extracellular space] -> 2 H+ [cytosol] + AMP [cytosol] + PPi [cytosol] + strcoa [cytosol] | several | 6.2.1.3 | NODE_11_length_80567_cov_14.797304_58611_60128 | -
fatty-acid-CoA ligase (octadecenoate transport via vectoral Co-A coupling) | ATP [cytosol] + CoA [cytosol] + H+ [extracellular space] + octadecenoate [extracellular space] -> H+ [cytosol] + AMP [cytosol] + PPi [cytosol] + Octadecenoyl-CoA [cytosol] | several | 6.2.1.3 | NODE_11_length_80567_cov_14.797304_58611_60128 | -
fatty-acid-CoA ligase (hexanoate transport via vectoral Co-A coupling) | ATP [cytosol] + CoA [cytosol] + H+ [extracellular space] + Hexanoate [extracellular space] -> 2 H+ [cytosol] + AMP [cytosol] + PPi [cytosol] + Hexanoyl-CoA [cytosol] | several | 6.2.1.3 | NODE_11_length_80567_cov_14.797304_58611_60128 | -
fatty-acid-CoA ligase (octanoate transport via vectoral Co-A coupling) | ATP [cytosol] + CoA [cytosol] + H+ [extracellular space] + octanoate [extracellular space] -> 2 H+ [cytosol] + AMP [cytosol] + PPi [cytosol] + Octanoyl-CoA [cytosol] | several | 6.2.1.3 | NODE_11_length_80567_cov_14.797304_58611_60128 | -
fatty-acid--CoA ligase (octadecynoate) | ATP + CoA + octadecynoate -> AMP + PPi + Octadecynoyl-CoA | cytosol | 6.2.1.3 | NODE_11_length_80567_cov_14.797304_58611_60128 | -
fatty-acyl-ACP hydrolase | H2O + Octadecanoyl-ACP -> H+ + ACP + ocdca | cytosol | 3.1.2.14 | - | -
fatty-acid--CoA ligase (Iso-C16:1) | ATP + CoA + Fatty acid (Iso-C16:1) <-> H+ + AMP + PPi + Iso-C16:1 CoA | cytosol | 6.2.1.3 | NODE_11_length_80567_cov_14.797304_58611_60128 | -
fatty-acid--CoA ligase (anteiso-C17:1) | ATP + CoA + Fatty acid (Anteiso-C17:1) <-> H+ + AMP + PPi + Anteiso-C17:1 CoA | cytosol | 6.2.1.3 | NODE_11_length_80567_cov_14.797304_58611_60128 | -
fatty-acid--CoA ligase (Iso-C17:1) | ATP + CoA + Fatty acid (Iso-C17:1) <-> H+ + AMP + PPi + Iso-C17:1 CoA | cytosol | 6.2.1.3 | NODE_11_length_80567_cov_14.797304_58611_60128 | -
fatty-acid--CoA ligase (Iso-C14:0) | ATP + CoA + fa1 -> AMP + PPi + Iso-C14:0 CoA | cytosol | 6.2.1.3 | NODE_11_length_80567_cov_14.797304_58611_60128 | -
fatty-acid--CoA ligase (anteiso-C15:0) | ATP + CoA + fa4 -> AMP + PPi + Anteiso-C15:0 CoA | cytosol | 6.2.1.3 | NODE_11_length_80567_cov_14.797304_58611_60128 | -
fatty-acid--CoA ligase (Iso-C15:0) | ATP + CoA + fa3 -> AMP + PPi + Iso-C15:0 CoA | cytosol | 6.2.1.3 | NODE_11_length_80567_cov_14.797304_58611_60128 | -
fatty-acid--CoA ligase (Iso-C16:0) | ATP + CoA + fa6 -> AMP + PPi + Iso-C16:0 CoA | cytosol | 6.2.1.3 | NODE_11_length_80567_cov_14.797304_58611_60128 | -
fatty-acid--CoA ligase (Iso-C17:0) | ATP + CoA + fa11 -> AMP + PPi + Iso-C17:0 CoA | cytosol | 6.2.1.3 | NODE_11_length_80567_cov_14.797304_58611_60128 | -
acyl coa transferase (c18:1(c9)) | ATP + CoA + Oleate -> H+ + AMP + PPi + cis-octadec-9-enoyl-coa | cytosol | 6.2.1.3 | NODE_11_length_80567_cov_14.797304_58611_60128 | -
b-ketoacyl synthetase (Iso-C14:0) | 12 H+ + 8 NADPH + 4 Malonyl-acyl-carrierprotein- + Iso-C6:0 ACP -> 4 CO2 + 4 H2O + 8 NADP + 4 ACP + Iso-C14:0 ACP | cytosol | 2.3.1.179, 2.3.1.41 | NODE_1_length_149582_cov_16.118143_55852_57111 | -
b-ketoacyl synthetase (Iso-C15:0) | 12 H+ + 8 NADPH + 4 Malonyl-acyl-carrierprotein- + Iso-C7:0 ACP -> 4 CO2 + 4 H2O + 8 NADP + 4 ACP + iso-C15:0 ACP | cytosol | 2.3.1.179, 2.3.1.41 | NODE_1_length_149582_cov_16.118143_55852_57111 | -
b-ketoacyl synthetase (C15:0) | 15 H+ + 10 NADPH + 5 Malonyl-acyl-carrierprotein- + Fatty Acid (n-C5:0 ACP) -> 5 CO2 + 5 H2O + 10 NADP + 5 ACP + pentadecanoyl-ACP (n-C15:0ACP) | cytosol | 2.3.1.179, 2.3.1.41 | NODE_1_length_149582_cov_16.118143_55852_57111 | -
b-ketoacyl synthetase (Iso-C16:0) | 15 H+ + 10 NADPH + 5 Malonyl-acyl-carrierprotein- + Iso-C6:0 ACP -> 5 CO2 + 5 H2O + 10 NADP + 5 ACP + Iso-C16:0 ACP | cytosol | 2.3.1.179, 2.3.1.41 | NODE_1_length_149582_cov_16.118143_55852_57111 | -
b-ketoacyl synthetase (C17:0) | 18 H+ + 12 NADPH + 6 Malonyl-acyl-carrierprotein- + Fatty Acid (n-C5:0 ACP) -> 6 CO2 + 6 H2O + 12 NADP + 6 ACP + heptadecanoyl-ACP (n-C17:0ACP) | cytosol | 2.3.1.179, 2.3.1.41 | NODE_1_length_149582_cov_16.118143_55852_57111 | -
MALONYL-ACPDECARBOX-RXN | H+ + Malonyl-acyl-carrierprotein- -> CO2 + Acetyl-ACP | cytosol | 2.3.1.179, 2.3.1.41 | NODE_1_length_149582_cov_16.118143_55852_57111 | -
Acyl-[acyl-carrier-protein]:malonyl-[acyl-carrier-protein] C-acyltransferase (decarboxylating) | H+ + Malonyl-acyl-carrierprotein- + Acetyl-ACP -> CO2 + Acetoacetyl-ACP + ACP | cytosol | 2.3.1.179, 2.3.1.41 | NODE_11_length_80567_cov_14.797304_58641_60164 or NODE_15_length_57909_cov_14.628095_39727_38618 or NODE_1_length_149582_cov_16.118143_55852_57111 | -

Genes: NODE_11_length_80567_cov_14.797304_58611_60128, NODE_11_length_80567_cov_14.797304_58641_60164, NODE_1_length_149582_cov_16.118143_54638_53721, NODE_1_length_149582_cov_16.118143_55079_55813, NODE_15_length_57909_cov_14.628095_39727_38618, NODE_1_length_149582_cov_16.118143_55852_57111, NODE_2_length_128759_cov_15.094683_84371_86623

Subsystem: palmitate biosynthesis II (type II fatty acid synthase)